Pyrimidine synthesis in Streptococcus pneumoniae 357
Subsystem of AGORA2 Streptococcus pneumoniae 357, a genome-scale metabolic model of Streptococcus pneumoniae 357, version 2.01. It holds 22 reactions and 19 genes.

reaction | equation | compartment | EC | gene rule | PMID
Carbamoyl-Phosphate Synthase (Glutamine-Hydrolysing) | 2 ATP + L-glutamine + H2O + Bicarbonate -> 2 ADP + Carbamoyl phosphate + L-glutamate + 2 H+ + phosphate | cytosol | 6.3.5.5 | 1238422.3.484_1.peg or 1238422.3.485_4.peg | -
aspartate carbamoyltransferase | L-aspartate + Carbamoyl phosphate -> N-Carbamoyl-L-aspartate + H+ + phosphate | cytosol | 2.1.3.2 | 1238422.3.486_5.peg | -
Dihydroorotase | (S)-dihydroorotate + H2O <-> N-Carbamoyl-L-aspartate + H+ | cytosol | 3.5.2.3 | 1238422.3.1173_6.peg | -
CTP Synthase (Glutamine) | ATP + L-glutamine + H2O + UTP -> ADP + CTP + L-glutamate + 2 H+ + phosphate | cytosol | 6.3.4.2 | 1238422.3.1403_19.peg or 1238422.3.1404_19.peg | -
Fumarate dependent DHORD | (S)-dihydroorotate + Fumarate -> Orotate + Succinate | cytosol | 1.3.98.1 | 1238422.3.1635_9.peg or 1238422.3.936_8.peg or 1238422.3.937_8.peg | -
Orotidine-5-phosphate pyrophosphate phosphoribosyltransferase | Orotate + 5-Phospho-alpha-D-ribose 1-diphosphate -> Orotidine 5-phosphate + Diphosphate | cytosol | 2.4.2.10 | 1238422.3.991_13.peg or 1238422.3.992_13.peg | -
Orotidine-5-Phosphate Decarboxylase | H+ + Orotidine 5-phosphate -> CO2 + UMP | cytosol | 4.1.1.23 | 1238422.3.993_14.peg | -
Uridine Kinase (ATP:Uridine) | ATP + Uridine -> ADP + H+ + UMP | cytosol | 2.7.1.213, 2.7.1.48 | C944_RS15295 | -
cytidine kinase (dCTP:Cytidine) | Cytidine + dCTP -> CMP + dCDP + H+ | cytosol | 2.7.1.48 | C944_RS15295 | -
cytidine kinase (dUTP:Cytidine) | Cytidine + dUTP -> CMP + dUDP + H+ | cytosol | 2.7.1.48 | C944_RS15295 | -
cytidine kinase (dATP:Cytidine) | Cytidine + dATP -> CMP + dADP + H+ | cytosol | 2.7.1.48 | C944_RS15295 | -
cytidine kinase (dGTP:Cytidine) | Cytidine + dGTP -> CMP + dGDP + H+ | cytosol | 2.7.1.48 | C944_RS15295 | -
cytidine kinase (dTTP:Cytidine) | Cytidine + dTTP -> CMP + dTDP + H+ | cytosol | 2.7.1.48 | C944_RS15295 | -
uridine kinase (GTP:Uridine) | GTP + Uridine -> GDP + H+ + UMP | cytosol | 2.7.1.48 | C944_RS15295 | -
uridine kinase (ITP:Uridine) | ITP(3-) + Uridine -> H+ + IDP(3-) + UMP | cytosol | 2.7.1.48 | C944_RS15295 | -
uridine kinase (UTP:Uridine) | Uridine + UTP -> H+ + UDP + UMP | cytosol | 2.7.1.48 | C944_RS15295 | -
uridine kinase (dCTP:Uridine) | dCTP + Uridine -> dCDP + H+ + UMP | cytosol | 2.7.1.48 | C944_RS15295 | -
uridine kinase (dUTP:Uridine) | dUTP + Uridine -> dUDP + H+ + UMP | cytosol | 2.7.1.48 | C944_RS15295 | -
uridine kinase (dATP:Uridine) | dATP + Uridine -> dADP + H+ + UMP | cytosol | 2.7.1.48 | C944_RS15295 | -
uridine kinase (dGTP:Uridine) | dGTP + Uridine -> dGDP + H+ + UMP | cytosol | 2.7.1.48 | C944_RS15295 | -
uridine kinase (dTTP:Uridine) | dTTP + Uridine -> dTDP + H+ + UMP | cytosol | 2.7.1.48 | C944_RS15295 | -
yUMP synthetase | alpha-D-Ribose 5-phosphate + uracil <-> H2O + Pseudouridine 5-phosphate | cytosol | 4.2.1.70 | (C944_RS15310 and C944_RS23845) or (C944_RS18945 and unknown genes and C944_RS21355 and unknown gene and (C944_RS17935 or C944_RS18195)) | -

Genes: 1238422.3.486_5.peg, 1238422.3.484_1.peg, 1238422.3.485_4.peg, 1238422.3.1403_19.peg, 1238422.3.1404_19.peg, 1238422.3.1635_9.peg, 1238422.3.936_8.peg, 1238422.3.937_8.peg, 1238422.3.1173_6.peg, 1238422.3.993_14.peg, 1238422.3.991_13.peg, 1238422.3.992_13.peg, C944_RS15295, C944_RS15310, C944_RS23845, C944_RS18945, C944_RS21355, C944_RS17935, C944_RS18195